reduced_model_S14 (LewisLabUCSD/iCHO3K): BLOOD GROUP SYNTHESIS
Organism: an organism or community that the file does not name
9 reactions and 12 genes.

1. UDP-GlcNAc:betaGal beta-1,3-N-acetylglucosaminyltransferase 5
   udp-n-acetyl-d-glucosamine + galactosyl glucosyl ceramide => H+ + udp c9h11n2o12p2 + n-acetyl-beta-d-glucosaminyl-(1->3)-beta-d-galactosyl-(1->4)-beta-d-glucosylceramide  (Golgi apparatus)
   Genes: B3gnt5

2. UDP-GlcNAc:betaGal beta-1,3-N-acetylglucosaminyltransferase 3, Golgi apparatus
   udpgalactose + n-acetyl-beta-d-glucosaminyl-(1->3)-beta-d-galactosyl-(1->4)-beta-d-glucosylceramide => H+ + udp c9h11n2o12p2 + lactoneotetraosylceramide  (Golgi apparatus)
   Genes: B4galt1 or B4galt2 or B4galt3 or B4galt4 or B3gnt3

3. UDP-GlcNAc:betaGal beta-1,3-N-acetylglucosaminyltransferase 1
   lactoneotetraosylceramide + udp-n-acetyl-d-glucosamine => H+ + udp c9h11n2o12p2 + nlc5cer  (Golgi apparatus)
   Genes: B3gnt2 or B3gnt4 or B3gnt3

4. UDP-GlcNAc:betaGal beta-1,3-N-acetylglucosaminyltransferase 3, Golgi apparatus
   udpgalactose + nlc5cer => H+ + udp c9h11n2o12p2 + nLc6Cer  (Golgi apparatus)
   Genes: B4galt1 or B4galt3 or B4galt4 or B3gnt3

5. UDP-GlcNAc:betaGal beta-1,3-N-acetylglucosaminyltransferase 1
   udp-n-acetyl-d-glucosamine + nLc6Cer => H+ + udp c9h11n2o12p2 + nlc7cer  (Golgi apparatus)
   Genes: B3gnt2

6. UDP-GlcNAc:betaGal beta-1,3-N-acetylglucosaminyltransferase 3, Golgi apparatus
   udpgalactose + nlc7cer => H+ + udp c9h11n2o12p2 + (Gal)4 (Glc)1 (GlcNAc)3 (Cer)1  (Golgi apparatus)
   Genes: B3galt1 or B3galt2 or B3galt5 or B3gnt3

7. Alpha-(1,3)-fucosyltransferase
   (Gal)4 (Glc)1 (GlcNAc)3 (Cer)1 + gdp-l-fucose => H+ + gdp c10h12n5o11p2 + (gal)4 (glc)1 (glcnac)3 (lfuc)1 (cer)1  (Golgi apparatus)
   Genes: Fut9

8. Alpha-(1,3)-fucosyltransferase
   gdp-l-fucose + (gal)4 (glc)1 (glcnac)3 (lfuc)1 (cer)1 => H+ + gdp c10h12n5o11p2 + (gal)4 (glc)1 (glcnac)3 (lfuc)2 (cer)1 (13-14)  (Golgi apparatus)
   Genes: Fut9

9. Alpha-(1,3)-fucosyltransferase
   gdp-l-fucose + (gal)4 (glc)1 (glcnac)3 (lfuc)2 (cer)1 (13-14) => H+ + gdp c10h12n5o11p2 + (gal)4 (glc)1 (glcnac)3 (lfuc)3 (cer)1 (13 - 14)  (Golgi apparatus)
   Genes: Fut9